Path2Models BMID000000141374: beta-Alanine metabolism
Organism: Bacillus weihenstephanensis (strain KBAB4)
10 reactions and 18 genes.
The model assigns no subsystems; reactions are grouped by the KEGG pathway of their KEGG reaction, so a group may be only a fragment of its pathway. Arrows are two-way because the pipeline did not curate directions.

- H2O + 4-ammoniobutanal + NAD(+) <=> 2 H(+) + NADH(2-) + 4-aminobutanoate in the intracellular. 4-aminobutanal:NAD+ 1-oxidoreductase (EC 1.2.1.-, 1.2.1.19, 1.2.1.3), encoded by BcerKBAB4_1200 or BcerKBAB4_2634 or BcerKBAB4_3257 or MetaCyc_GHRU_1393_MONOMER. KEGG R02549.
- CoA + 3-oxopropanoate + NAD(+) <=> NADH(2-) + CO(2) + acetyl-CoA(4-) in the intracellular. 3-Oxopropanoate:NAD+ oxidoreductase (decarboxylating, CoA-acetylating) (EC 1.2.1.-, 1.2.1.18, 1.2.1.27), encoded by BcerKBAB4_2161 or BcerKBAB4_3173 or MetaCyc_GHRU_2277_MONOMER or MetaCyc_GHRU_3288_MONOMER. KEGG R00705.
- CO(2) + acetyl-CoA(4-) + NADPH <=> CoA + 3-oxopropanoate + NADP(+) in the intracellular. 3-Oxopropanoate:NADP+ oxidoreductase (decarboxylating, CoA-acetylating) (EC 1.2.1.-, 1.2.1.18), encoded by BcerKBAB4_2161 or BcerKBAB4_3173. KEGG R00706.
- 3-oxopropanoate + L-glutamate <=> beta-alanine zwitterion + 2-oxoglutarate in the intracellular. beta-alanine:2-oxoglutarate aminotransferase (EC 2.6.1.19, 2.6.1.55), encoded by BcerKBAB4_0305 or BcerKBAB4_2245 or MetaCyc_GHRU_378_MONOMER or MetaCyc_GHRU_2361_MONOMER. KEGG R00908.
- H(+) + diphosphate(3-) + AMP + (R)-pantothenate <=> beta-alanine zwitterion + ATP + (R)-pantoate in the intracellular. (R)-Pantoate:beta-alanine ligase (AMP-forming) (EC 6.3.2.1), encoded by BcerKBAB4_1465 or MetaCyc_GHRU_1582_MONOMER. KEGG R02473.
- H(+) + L-aspartate(1-) <=> CO(2) + beta-alanine zwitterion in the intracellular. L-aspartate 1-carboxy-lyase (beta-alanine-forming) (EC 4.1.1.11, 4.1.1.15), encoded by BcerKBAB4_1466 or MetaCyc_GHRU_1583_MONOMER. KEGG R00489.
- H2O + 3-ammoniopropanal + NAD(+) <=> 2 H(+) + NADH(2-) + beta-alanine zwitterion in the intracellular. 3-aminopropanal:NAD+ oxidoreductase (EC 1.2.1.-, 1.2.1.19, 1.2.1.3, 1.2.1.5, 1.2.1.8), encoded by BcerKBAB4_1200 or BcerKBAB4_2634 or BcerKBAB4_3257. KEGG R00904.
- 3-oxopropanoate + L-alanine zwitterion <=> beta-alanine zwitterion + pyruvate in the intracellular. L-Alanine:3-oxopropanoate aminotransferase (EC 2.6.1.18), encoded by BcerKBAB4_0305 or BcerKBAB4_2245. KEGG R00907.
- H(+) + 5'-S-methyl-5'-thioadenosine + spermine(4+) <=> spermidine(3+) + S-adenosylmethioninaminium in the intracellular. S-adenosylmethioninamine:spermidine 3-aminopropyltransferase (EC 2.5.1.16, 2.5.1.22), encoded by BcerKBAB4_5164. KEGG R02869.
- H(+) + CoA + 3-hydroxypropanoate <=> 3-hydroxypropanoyl-CoA(4-) + H2O in the intracellular. R03158 (EC 3.1.2.4), encoded by MetaCyc_GHRU_2279_MONOMER. KEGG R03158.